Linoleic acid metabolism in Haliscomenobacter hydrossis (strain ATCC 27775 / DSM 1100 / LMG 10767 / O)
Subsystem of Path2Models BMID000000141125, a genome-scale metabolic model of Haliscomenobacter hydrossis (strain ATCC 27775 / DSM 1100 / LMG 10767 / O). It holds 1 reaction and 4 genes.
The model assigns no subsystems; reactions are grouped by the KEGG pathway of their KEGG reaction, so a group may be only a fragment of its pathway. Arrows are two-way because the pipeline did not curate directions.

1. Linoleoyl-CoA,hydrogen-donor:oxygen oxidoreductase (MNXR60361_i), EC 1.14.19.-, 1.14.19.3
   2 H2O + gamma-linolenate + an oxidized electron acceptor ⇌ AH2 + linoleate + dioxygen  (intracellular)
   Genes: Halhy_3263 or Halhy_3651 or MetaCyc_GI21_919_MONOMER or MetaCyc_GI21_2629_MONOMER